Pathway: Oxidative phosphorylation - Enterobacter sp. PGRG2
KEGG pathway enj00190
Organism: Enterobacter sp. PGRG2 (Prokaryotes > Bacteria > Enterobacteria > Enterobacter)
The steps and any description are KEGG's general ones. This genome's genes are matched to them by orthology.
Class: Metabolism > Energy metabolism

Reactions:
* Succinate + Quinone => Fumarate + Hydroquinone. Quinone + Succinate <=> Hydroquinone + Fumarate (R02164, EC 1.3.5.1). Catalysed by succinate dehydrogenase flavoprotein subunit: sdhA (QRD42_11220); succinate dehydrogenase iron-sulfur subunit: QRD42_11225; succinate dehydrogenase cytochrome b subunit: sdhC (QRD42_11210); succinate dehydrogenase membrane anchor subunit: sdhD (QRD42_11215); succinate dehydrogenase flavoprotein subunit: frdA (QRD42_06830); succinate dehydrogenase iron-sulfur subunit: QRD42_06825; succinate dehydrogenase subunit C: frdC (QRD42_06820); succinate dehydrogenase subunit D: frdD (QRD42_06815).
* Ubiquinone + NADH + H+ => Ubiquinol + NAD+. Ubiquinone + NADH + H+ + 4 H+ <=> Ubiquinol + NAD+ + 4 H+ (R11945, EC 7.1.1.2). Catalysed by NADH-quinone oxidoreductase subunit A: nuoA (QRD42_18310); NADH-quinone oxidoreductase subunit B: nuoB (QRD42_18305); NADH-quinone oxidoreductase subunit E: nuoE (QRD42_18295); NADH-quinone oxidoreductase subunit F: nuoF (QRD42_18290); NADH-quinone oxidoreductase subunit G: nuoG (QRD42_18285); NADH-quinone oxidoreductase subunit H: nuoH (QRD42_18280); NADH-quinone oxidoreductase subunit I: nuoI (QRD42_18275); NADH-quinone oxidoreductase subunit J: nuoJ (QRD42_18270); NADH-quinone oxidoreductase subunit K: nuoK (QRD42_18265); NADH-quinone oxidoreductase subunit L: nuoL (QRD42_18260); NADH-quinone oxidoreductase subunit M: nuoM (QRD42_18255); NADH-quinone oxidoreductase subunit N: nuoN (QRD42_18250); NADH-quinone oxidoreductase subunit C/D: nuoC (QRD42_18300).

Other genes on the map:
* QRD42_13050: NAD(P)/FAD-dependent oxidoreductase [K03885; EC 1.6.5.9]
* cyoE (QRD42_09580): (GenBank) heme o synthase [K02257; EC 2.5.1.141]
* QRD42_09585: cytochrome o ubiquinol oxidase subunit IV [K02300]
* QRD42_09590: cytochrome o ubiquinol oxidase subunit III [K02299]
* cyoB (QRD42_09595): (GenBank) cytochrome o ubiquinol oxidase subunit I [K02298; EC 7.1.1.3]
* cyoA (QRD42_09600): (GenBank) cytochrome o ubiquinol oxidase subunit II [K02297; EC 7.1.1.3]
* cydA (QRD42_11265): (GenBank) cytochrome ubiquinol oxidase subunit I [K00425; EC 7.1.1.7]
* QRD42_14885: cytochrome ubiquinol oxidase subunit I [K00425; EC 7.1.1.7]
* cydB (QRD42_11270): (GenBank) cytochrome d ubiquinol oxidase subunit II [K00426; EC 7.1.1.7]
* cydB (QRD42_14890): (GenBank) cytochrome d ubiquinol oxidase subunit II [K00426; EC 7.1.1.7]
* cydX (QRD42_11275): (GenBank) cytochrome bd-I oxidase subunit CydX [K00424; EC 7.1.1.7]
* atpA (QRD42_04855): (GenBank) F0F1 ATP synthase subunit alpha [K02111; EC 7.1.2.2, 7.2.2.1]
* atpD (QRD42_04845): (GenBank) F0F1 ATP synthase subunit beta [K02112; EC 7.1.2.2, 7.2.2.1]
* atpG (QRD42_04850): (GenBank) F0F1 ATP synthase subunit gamma [K02115]
* atpH (QRD42_04860): (GenBank) F0F1 ATP synthase subunit delta [K02113]
* QRD42_04840: F0F1 ATP synthase subunit epsilon [K02114]
* atpB (QRD42_04875): (GenBank) F0F1 ATP synthase subunit A [K02108]
* atpF (QRD42_04865): (GenBank) F0F1 ATP synthase subunit B [K02109]
* atpE (QRD42_04870): (GenBank) F0F1 ATP synthase subunit C [K02110]
* ppa (QRD42_07230): (GenBank) inorganic diphosphatase [K01507; EC 3.6.1.1]
* ppk1 (QRD42_18895): (GenBank) polyphosphate kinase 1 [K00937; EC 2.7.4.1]

Modules complete in this genome:
* Fumarate reductase, prokaryotes (M00150)
* Cytochrome bd ubiquinol oxidase (M00153)
* NADH:quinone oxidoreductase, prokaryotes (M00144)
* Succinate dehydrogenase, prokaryotes (M00149)
* Cytochrome o ubiquinol oxidase (M00417)
* F-type ATPase, prokaryotes and chloroplasts (M00157)
